Transport in Neisseria weaveri
Subsystem of 28091.9 (emmamglass/ProbioticsAndWomensHealth), a genome-scale metabolic model of Neisseria weaveri. It holds 40 reactions.
The model file names no subsystems; reactions are grouped by the subsystem or pathway that their identifiers have in BiGG, VMH, KEGG or MetaCyc, so a group may be only a fragment of its pathway.

reaction | equation | compartment | EC | gene rule | PMID
Nicotinamide Transport | Nicotinamide [extracellular] <=> Nicotinamide [cytosol] | several | - | - | -
Thiamine transport via diffusion (extracellular to periplasm) | Thiamin [extracellular] <=> Thiamin [cytosol] | several | - | - | -
Cotransport of L-leucine and H+ | 2 H+ [extracellular] + 2 L-Leucine [extracellular] <=> 2 H+ [cytosol] + 2 L-Leucine [cytosol] | several | - | - | -
calcium efflux  via ABC system | H2O [extracellular] + Ca2+ [extracellular] + ATP [cytosol] <=> Ca2+ [cytosol] + ADP [cytosol] + Phosphate [cytosol] + H+ [cytosol] | several | 3.6.3.-, 3.6.3.8, 7.2.2.h | - | -
TRANS-RXN-227.cm | Citrulline [extracellular] <=> Citrulline [cytosol] | several | - | - | -
Chloride/Proton Antiport | 2 Cl- [extracellular] + H+ [extracellular] <=> H+ [cytosol] + 2 Cl- [cytosol] | several | - | - | -
manganese transport in via permease (no H+) | Mn2+ [extracellular] <=> Mn2+ [cytosol] | several | - | - | -
magnesium transport in/out via permease (no H+) | Mg [extracellular] <=> Mg [cytosol] | several | 1.A.35.-.- | - | -
Cotransport of L-histidine and H+ | 2 L-Histidine [extracellular] + 2 H+ [extracellular] <=> 2 H+ [cytosol] + 2 L-Histidine [cytosol] | several | - | - | -
cobalt (Co+2) transport via diffusion (extracellular to periplasm) | Co2+ [extracellular] <=> Co2+ [cytosol] | several | - | - | -
Pyridoxine active transporter | Pyridoxol [extracellular] + H2O [cytosol] + ATP [cytosol] => ADP [cytosol] + Phosphate [cytosol] + H+ [cytosol] + Pyridoxol [cytosol] | several | - | - | -
Trans-Rxnbwi-115362.Ce.Maizeexp.Asn_Asn | L-Asparagine [extracellular] <=> L-Asparagine [cytosol] | several | - | - | -
tryptophan uptake | L-Tryptophan [extracellular] <=> L-Tryptophan [cytosol] | several | - | - | -
Monosaccharide-Transporting Atpase | Thyminose [extracellular] + H2O [extracellular] + ATP [cytosol] => ADP [cytosol] + Phosphate [cytosol] + H+ [cytosol] + Thyminose [cytosol] | several | 3.6.3.17 | - | -
Cotransport of L-methionine and H+ | 2 L-Methionine [extracellular] + 2 H+ [extracellular] <=> 2 L-Methionine [cytosol] + 2 H+ [cytosol] | several | - | - | -
TRANS-RXN0-240.cp | BIOT [extracellular] <=> BIOT [cytosol] | several | - | - | -
L-proline transport via diffusion (extracellular to periplasm) | L-Proline [extracellular] <=> L-Proline [cytosol] | several | - | - | -
Oxaloacetate Decarboxylase (na pump) | Oxaloacetate [extracellular] + H+ [extracellular] + 2 Na+ [extracellular] <=> 2 Na+ [cytosol] + CO2 [cytosol] + Pyruvate [cytosol] | several | - | - | -
nitrite Reductase (Menaquinole-8, periplasm) | Nitrite [extracellular] + 3 Menaquinol 8 [extracellular] + H+ [extracellular] => 3 Menaquinone 8 [cytosol] + 2 H2O [cytosol] + NH3 [cytosol] | several | - | - | -
Tetrathionate Reductase | Tetrathionate [extracellular] + Menaquinol 8 [extracellular] <=> 2 H2S2O3 [cytosol] + Menaquinone 8 [cytosol] | several | - | - | -
Cotransport of L-phenylalanine and H+ | 2 L-Phenylalanine [extracellular] + 2 H+ [extracellular] <=> 2 L-Phenylalanine [cytosol] + 2 H+ [cytosol] | several | - | - | -
Cotransport of L-alanine and H+ | 2 L-Alanine [extracellular] + 2 H+ [extracellular] <=> 2 L-Alanine [cytosol] + 2 H+ [cytosol] | several | - | - | -
L-tyrosine transport via diffusion (extracellular to periplasm) | L-Tyrosine [extracellular] <=> L-Tyrosine [cytosol] | several | - | - | -
deoxycytidine transport via diffusion (extracellular to periplasm) | Deoxycytidine [extracellular] <=> Deoxycytidine [cytosol] | several | - | - | -
JM_Cre_733 | Oxaloacetate [extracellular] + H+ [extracellular] + Citrate [extracellular] <=> Oxaloacetate [cytosol] + H+ [cytosol] + Citrate [cytosol] | several | - | - | -
Light_rxn_1 | 2 NADPH [cytosol] + O2 [cytosol] + 14 H+ [cytosol] => 2 H2O [extracellular] + 2 NADP [cytosol] + 12 H+ [extracellular] | several | - | - | -
Riboflavin permease | Riboflavin [extracellular] <=> Riboflavin [cytosol] | several | - | - | -
deoxyguanosine transport via diffusion (extracellular to periplasm) | Deoxyguanosine [extracellular] <=> Deoxyguanosine [cytosol] | several | - | - | -
Trans-Rxnbwi-115362.Ce.Maizeexp.Val_Val | L-Valine [extracellular] <=> L-Valine [cytosol] | several | - | - | -
Folate Transport (Plasma Membrane) | Folate [extracellular] <=> Folate [cytosol] | several | - | - | -
Light_rxn_2 | 3 ADP [cytosol] + 3 Phosphate [extracellular] + 14 H+ [extracellular] <=> 3 H2O [cytosol] + 3 ATP [cytosol] + 11 H+ [cytosol] | several | - | - | -
Cotransport of L-cysteine and H+ | 2 H+ [extracellular] + 2 L-Cysteine [extracellular] <=> 2 H+ [cytosol] + 2 L-Cysteine [cytosol] | several | - | - | -
Cotransport of L-serine and H+ | 2 L-Serine [extracellular] + 2 H+ [extracellular] <=> 2 L-Serine [cytosol] + 2 H+ [cytosol] | several | - | - | -
D-Glucose Transport Via Pep:Pyr Pts | D-Glucose [extracellular] + Phosphoenolpyruvate [cytosol] => Pyruvate [cytosol] + D-glucose-6-phosphate [cytosol] | several | - | - | -
aspartate-glutamate peroxisomal shuttle | L-Glutamate [extracellular] + L-Aspartate [extracellular] <=> L-Glutamate [cytosol] + L-Aspartate [cytosol] | several | - | - | -
Cotransport of L-glycine and H+ | 2 Glycine [extracellular] + 2 H+ [extracellular] <=> 2 Glycine [cytosol] + 2 H+ [cytosol] | several | - | - | -
L-threonine  via sodium symport (periplasm) | L-Threonine [extracellular] + Na+ [extracellular] <=> L-Threonine [cytosol] + Na+ [cytosol] | several | - | - | -
sodium independent glutamine/arginine exchange | L-Arginine [extracellular] + L-Glutamine [extracellular] <=> L-Arginine [cytosol] + L-Glutamine [cytosol] | several | - | - | -
L-Lysine Transport Out Via Proton Antiport Reversible | L-Lysine [extracellular] + H+ [extracellular] <=> L-Lysine [cytosol] + H+ [cytosol] | several | - | - | -
L-Isoleucine Transport In Via Sodium Symport | L-Isoleucine [extracellular] + Na+ [extracellular] <=> L-Isoleucine [cytosol] + Na+ [cytosol] | several | - | - | -